Model Exported from COBRA Toolbox (emilpaulitz/PCM): transport
Organism: an organism or community that the file does not name
151 reactions and 9 genes.

1. ABC Acyl Transporter D family member 2, chloroplastic, EC 7.-.-.-
   [FA0705] CoA 16:0 [Palmitoyl-CoA] [outerChloroplastEnvelopeMembrane] + 0.0223643 prot_G00140 [chloroplast] => [FA0705] CoA 16:0 [Palmitoyl-CoA] [cytosol]
   Genes: ATKyr_1_1G49750

2. ABC Acyl Transporter D family member 2, chloroplastic, EC 7.-.-.-
   [FA0705] CoA 18:0 [Stearoyl-CoA] [outerChloroplastEnvelopeMembrane] + 0.0223643 prot_G00140 [chloroplast] => [FA0705] CoA 18:0 [Stearoyl-CoA] [cytosol]
   Genes: ATKyr_1_1G49750

3. ABC Acyl Transporter D family member 2, chloroplastic, EC 7.-.-.-
   [FA0705] CoA 18:1(9Z) [Oleoyl-CoA] [outerChloroplastEnvelopeMembrane] + 0.0223643 prot_G00140 [chloroplast] => [FA0705] CoA 18:1(9Z) [Oleoyl-CoA] [cytosol]
   Genes: ATKyr_1_1G49750

4. fatty acid binding proteins, EC 7.-.-.-
   [FA0705] CoA 18:2(9Z,12Z) [Linoleoyl-CoA] [chloroplastMembrane] + 0.0223643 prot_G00140 [chloroplast] => [FA0705] CoA 18:2(9Z,12Z) [Linoleoyl-CoA] [cytosol]
   Genes: ATKyr_1_1G49750

5. fatty acid binding proteins, EC 7.-.-.-
   [FA0705] CoA 18:3(9Z,12Z,15Z) [Linolenoyl-CoA] [chloroplastMembrane] + 0.0223643 prot_G00140 [chloroplast] => [FA0705] CoA 18:3(9Z,12Z,15Z) [Linolenoyl-CoA] [cytosol]
   Genes: ATKyr_1_1G49750

6. protein FATTY ACID EXPORT 1, chloroplastic
   [FA0101] FA 16:0 [chloroplast] + 0.142116 prot_G00907 [chloroplast] => [FA0101] FA 16:0 [outerChloroplastEnvelopeMembrane]
   Genes: ATKyr_1_3G52310

7. protein FATTY ACID EXPORT 1, chloroplastic
   [FA0101] FA 18:0 [chloroplast] + 0.142116 prot_G00907 [chloroplast] => [FA0101] FA 18:0 [outerChloroplastEnvelopeMembrane]
   Genes: ATKyr_1_3G52310

8. Protein FATTY ACID EXPORT 1, chloroplastic
   [FA0101] FA 18:1(9Z) [chloroplast] + 0.142116 prot_G00907 [chloroplast] => [FA0101] FA 18:1(9Z) [outerChloroplastEnvelopeMembrane]
   Genes: ATKyr_1_3G52310

9. 3-Aminopropanal transporter
   3-Aminopropanal [cytosol] => 3-Aminopropanal [chloroplast]
   Note: Uniprot information of subcellular localization of enzymes producing or consuming 3-Aminopropanal

10. CO diffusion of the chloroplast
   CO [chloroplast] => CO [cytosol]
   Note: Unclear fate; let CO be exported

11. transport, Coenzyme-A
   CoA [cytosol] => CoA [chloroplast]

12. transport, Coenzyme-A (reversible)
   CoA [chloroplast] => CoA [cytosol]

13. Fum exporter
   Fumarate [chloroplast] => Fumarate [cytosol]

14. Transport of GDP-L-fucose to rest of the cell
   GDP-L-fucose [chloroplast] => GDP-L-fucose [cytosol]
   Note: required for cell wall biosynthesis doi.org/10.1104/pp.103.022368

15. G6P exporter
   Orthophosphate [chloroplast] + beta-D-glucose 6-phosphate [cytosol] => Orthophosphate [cytosol] + beta-D-glucose 6-phosphate [chloroplast]

16. H-Cys exporter
   Homocysteine [chloroplast] => Homocysteine [cytosol]

17. Lys exporter
   Lysine [chloroplast] => Lysine [cytosol]

18. Transport of myo-Inositol to rest of the cell
   myo-Inositol [chloroplast] => myo-Inositol [cytosol]
   Note: Known to be shared in the whole plant doi.org/10.1105/tpc.10.5.753 doi.org/10.1111/j.1365-3040.1996.tb00023.x

19. Transport of Methylglyoxal from rest of the cell
   Methylglyoxal [cytosol] => Methylglyoxal [chloroplast]
   Note: There is evidence for de-toxification of Methylglyoxal, so add import

20. transport of N-Acetylserotonin
   N-Acetylserotonin [chloroplast] => N-Acetylserotonin [cytosol] + Melatonin precursor export pseudo metabolite [chloroplast]

21. NAD transporter
   NAD+ [cytosol] => NAD+ [chloroplast]

22. NAD transporter (reversible)
   NAD+ [chloroplast] => NAD+ [cytosol]

23. NO2 transporter
   Nitrite [cytosol] => Nitrite [chloroplast]

24. Transport of Pyridoxal phosphate; vitamin B6 from rest of the cell
   Pyridoxal phosphate [cytosol] => Pyridoxal phosphate [chloroplast]
   Note: Biosynthesis is cytosolic (doi.org/10.1073/pnas.0506228102) but B6 and enzymes interconverting its vitamers have been found in chloroplasts (e.g. doi.org/10.1016/j.plaphy.2010.10.003)

25. Polyol transporter 5
   D-Ribose [cytosol] => D-Ribose [chloroplast]

26. PRPP exporter
   5-Phosphoribosyl 1-pyrophosphate [chloroplast] => 5-Phosphoribosyl 1-pyrophosphate [cytosol]

27. Phe exporter
   Phenylalanine [chloroplast] => Phenylalanine [cytosol]

28. Transport of Lactoylglutathione to rest of the cell
   (R)-S-Lactoylglutathione [chloroplast] => (R)-S-Lactoylglutathione [cytosol]
   Note: Evidence for production exists (Q8W593); further pathway unclear; export for metabolism in mitochondria

29. Transport of Selenohomocysteine
   Selenohomocysteine [chloroplast] => Selenohomocysteine [cytosol]

30. Ser exporter
   Serine [chloroplast] => Serine [cytosol]

31. Transport of Succinate to rest of the cell
   Succinate [chloroplast] => Succinate [cytosol]
   Note: Fate of succinate in chloroplasts of plants is unknown; export it

32. transport, PA
   [GP1001] PA(16:0/18:2(9Z,12Z)), eukaryotic [outerChloroplastEnvelopeMembrane] + 0.219409 prot_G00247 [chloroplast] + 0.2215 prot_G00275 [chloroplast] + 0.243687 prot_G00840 [chloroplast] + 0.0643519 prot_Q8VY77 [chloroplast] + 0.370525 prot_Q9M903 [chloroplast] => [GP1001] PA(16:0/18:2(9Z,12Z)), eukaryotic [chloroplastMembrane]
   Genes: ATKyr_1_1G28410 and ATKyr_1_1G58260 and ATKyr_1_3G29540 and At1g27695 and At3g06960

33. transport, PA
   [GP1001] PA(18:2(9Z,12Z)/18:2(9Z,12Z)) [outerChloroplastEnvelopeMembrane] + 0.219409 prot_G00247 [chloroplast] + 0.2215 prot_G00275 [chloroplast] + 0.243687 prot_G00840 [chloroplast] + 0.0643519 prot_Q8VY77 [chloroplast] + 0.370525 prot_Q9M903 [chloroplast] => [GP1001] PA(18:2(9Z,12Z)/18:2(9Z,12Z)) [chloroplastMembrane]
   Genes: ATKyr_1_1G28410 and ATKyr_1_1G58260 and ATKyr_1_3G29540 and At1g27695 and At3g06960

34. transport, PA
   [GP1001] PA(18:1(9Z)_18:2(9Z,12Z)) [outerChloroplastEnvelopeMembrane] + 0.219409 prot_G00247 [chloroplast] + 0.2215 prot_G00275 [chloroplast] + 0.243687 prot_G00840 [chloroplast] + 0.0643519 prot_Q8VY77 [chloroplast] + 0.370525 prot_Q9M903 [chloroplast] => [GP1001] PA(18:1(9Z)_18:2(9Z,12Z)) [chloroplastMembrane]
   Genes: ATKyr_1_1G28410 and ATKyr_1_1G58260 and ATKyr_1_3G29540 and At1g27695 and At3g06960

35. transport of tryptophan
   L-Tryptophan [chloroplast] => L-Tryptophan [cytosol] + Melatonin biosynthesis ex-/import constraint [chloroplast]

36. transport of 5-methoxytryptamine
   5-Methoxytryptamine [cytosol] + Melatonin biosynthesis ex-/import constraint [chloroplast] => 5-Methoxytryptamine [chloroplast]

37. transport of serotonin
   Serotonin [cytosol] + Melatonin biosynthesis ex-/import constraint [chloroplast] => Serotonin [chloroplast]

38. Transport of primary fluorescent chlorophyll catabolite to rest of the cell
   Primary fluorescent chlorophyll catabolite [chloroplast] => Primary fluorescent chlorophyll catabolite [cytosol]

39. Choline transporter
   Choline [cytosol] => Choline [chloroplast]
   Note: 10.1006/MBEN.2000.0158

40. Transport of dCMP from rest of the cell
   dCMP [cytosol] => dCMP [chloroplast]
   Note: Cytidine synthesis occurs in the cytosol exclusively, but the reactions downstream are identified in chloroplast

41. Transport of Deoxycytidine from rest of the cell
   Deoxycytidine [cytosol] => Deoxycytidine [chloroplast]
   Note: Cytidine synthesis occurs in the cytosol exclusively, but the reactions downstream are identified in chloroplast

42. Transport of Decanoic acid to rest of the cell
   Decanoic acid [chloroplast] => Decanoic acid [cytosol]
   Note: Evidence for enzymes producing is there, but furhter fate is unclear

43. Transport of Dodecanoic acid to rest of the cell
   Dodecanoic acid [chloroplast] => Dodecanoic acid [cytosol]
   Note: Evidence for enzymes producing is there, but furhter fate is unclear

44. Transport of ent-Isokaurene to rest of the cell
   ent-Isokaurene [chloroplast] => ent-Isokaurene [cytosol]
   Note: Diterpene synthesized in chloroplasts, but further pathway's sub-cellular localization unknown 10.1016/j.febslet.2011.09.038

45. Transport of ent-kaurene to rest of the cell
   ent-Kaurene [chloroplast] => ent-Kaurene [cytosol]

46. transport of melatonin
   Melatonin [chloroplast] => Melatonin [cytosol] + Melatonin precursor export pseudo metabolite [chloroplast]

47. Transport of alpha,alpha-Trehalose to rest of the cell
   alpha,alpha-Trehalose [chloroplast] => alpha,alpha-Trehalose [cytosol]

48. Ammonia transporter
   Ammonia [cytosol] => Ammonia [chloroplast]

49. Transport of Octanoic acid to rest of the cell
   Octanoic acid [chloroplast] => Octanoic acid [cytosol]
   Note: Evidence for enzymes producing is there, but furhter fate is unclear

50. 2-Oxoglutaramate transporter
   2-Oxoglutaramate [cytosol] => 2-Oxoglutaramate [chloroplast]

51. 2-Oxosuccinamate transporter
   2-Oxosuccinamate [cytosol] => 2-Oxosuccinamate [chloroplast]

52. p-ABA transporter, precursor for THF production
   4-Aminobenzoate; p-ABA [chloroplast] => 4-Aminobenzoate; p-ABA [cytosol] + THF biosynthesis ex-/import constraint [chloroplast]
   Note: 10.1111/j.1399-3054.2006.00587.x

53. Tr_THF
   5,6,7,8-Tetrahydrofolate [cytosol] + THF biosynthesis ex-/import constraint [chloroplast] => 5,6,7,8-Tetrahydrofolate [chloroplast]
   Note: 10.1111/j.1399-3054.2006.00587.x

54. Tr_THF (reversible)
   5,6,7,8-Tetrahydrofolate [chloroplast] => 5,6,7,8-Tetrahydrofolate [cytosol] + THF biosynthesis ex-/import constraint [chloroplast]
   Note: 10.1111/j.1399-3054.2006.00587.x

55. Transport of 9beta-Pimara-7,15-diene to rest of the cell
   9beta-Pimara-7,15-diene [chloroplast] => 9beta-Pimara-7,15-diene [cytosol]
   Note: precursor for oryzallexins, but further pathway's sub-cellular localization unknown doi.org/10.1111/j.1365-313x.2010.04408.x

56. Transport of Putrescine to rest of the cell
   Putrescine [chloroplast] => Putrescine [cytosol]
   Note: Necessary based on enzymes producing/consuming putrescine

57. riboflavin transporter
   Riboflavin [chloroplast] => Riboflavin [cytosol]
   Note: Riboflavin produced in chloroplasts and metabolized in plastid, cytosol, mitochondrion according to Sandoval et al 2008 ( 10.1074/jbc.M803416200 )

58. Transport of Sandaracopimaradiene to rest of the cell
   (+)-Sandaracopimaradiene [chloroplast] => (+)-Sandaracopimaradiene [cytosol]
   Note: precursor for oryzallexins, but further pathway's sub-cellular localization unknown dx.doi.org/10.1104/pp.111.187518

59. Sucrose transporter
   Sucrose [cytosol] + 7.93429 prot_Q0WWW9 [chloroplast] => Sucrose [chloroplast]
   Genes: At5g59250

60. trans-zeatin riboside transporter, precursor for zeatin/cytokininin production
   trans-Zeatin riboside [chloroplast] => trans-Zeatin riboside [cytosol]

61. Transport of Tetradecanoic acid to rest of the cell
   Tetradecanoic acid [chloroplast] => Tetradecanoic acid [cytosol]
   Note: Evidence for enzymes producing is there, but furhter fate is unclear

62. Transport of alpha-Tocopherol to rest of the cell
   alpha-Tocopherol [chloroplast] => alpha-Tocopherol [cytosol]

63. Xanthoxin transporter, precursor for ABA production
   Xanthoxin [chloroplast] => Xanthoxin [cytosol]
   Note: 10.1073/pnas.2502160122

64. t_CLT
   gamma-L-Glutamyl-L-cysteine [chloroplast] => gamma-L-Glutamyl-L-cysteine [cytosol]

65. t_MEX
   Maltose [chloroplast] => Maltose [cytosol]

66. t_XPT_E4P
   Orthophosphate [chloroplast] + D-Erythrose 4-phosphate [cytosol] => Orthophosphate [cytosol] + Erythrose 4-phosphate [chloroplast]

67. t_XPT_R5P
   Orthophosphate [chloroplast] + D-Ribulose 5-phosphate [cytosol] => Orthophosphate [cytosol] + Ribulose 5-phosphate [chloroplast]

68. t_XPT_X5P
   Orthophosphate [chloroplast] + D-Xylulose 5-phosphate [cytosol] => Orthophosphate [cytosol] + Xylulose 5-phosphate [chloroplast]

69. t_pGlcT
   Glucose [chloroplast] => Glucose [cytosol]

70. AC diffusion
   Acetate [cytosol] => Acetate [chloroplast]

71. AC diffusion (reversible)
   Acetate [chloroplast] => Acetate [cytosol]

72. Brittle1 protein transporter
   Adenosine 5-monophosphate [chloroplast] => Adenosine 5-monophosphate [cytosol]

73. NAD transporter (reversible)
   Adenosine 5-monophosphate [cytosol] + NAD+ [chloroplast] => Adenosine 5-monophosphate [chloroplast] + NAD+ [cytosol]

74. NAD transporter
   Adenosine 5-monophosphate [chloroplast] + NAD+ [cytosol] => Adenosine 5-monophosphate [cytosol] + NAD+ [chloroplast]

75. Brittle1 protein transporter
   Adenosine 5-diphosphate [chloroplast] => Adenosine 5-diphosphate [cytosol]

76. NAD transporter (reversible)
   Adenosine 5-diphosphate [cytosol] + NAD+ [chloroplast] => Adenosine 5-diphosphate [chloroplast] + NAD+ [cytosol]

77. NAD transporter
   Adenosine 5-diphosphate [chloroplast] + NAD+ [cytosol] => Adenosine 5-diphosphate [cytosol] + NAD+ [chloroplast]

78. t_NTT (reversible)
   Adenosine 5-triphosphate [chloroplast] + Adenosine 5-diphosphate [cytosol] => Adenosine 5-triphosphate [cytosol] + Adenosine 5-diphosphate [chloroplast]

79. Nucleotide transporter
   Adenosine 5-triphosphate [cytosol] + Adenosine 5-diphosphate [chloroplast] + Orthophosphate [chloroplast] => Adenosine 5-triphosphate [chloroplast] + Adenosine 5-diphosphate [cytosol] + Orthophosphate [cytosol]

80. Brittle1 protein transporter
   Adenosine 5-triphosphate [chloroplast] => Adenosine 5-triphosphate [cytosol]

81. Import Pi
   3 H2O, water [cytosol] + 3 Adenosine 5-triphosphate [cytosol] => 3 Adenosine 5-diphosphate [cytosol] + 2 Orthophosphate [cytosol] + Orthophosphate [chloroplast] + 3 H+, proton [chloroplast]

82. transport, PC (reversible)
   H+, proton [chloroplast] => H+, proton [cytosol]

83. transport, PC
   H+, proton [cytosol] => H+, proton [chloroplast]

84. Tr_Pyr_H_hc (reversible)
   Pyruvate [chloroplast] + H+, proton [chloroplast] => Pyruvate [cytosol] + H+, proton [cytosol]

85. Tr_Pyr_H_hc
   Pyruvate [cytosol] + H+, proton [cytosol] => Pyruvate [chloroplast] + H+, proton [chloroplast]

86. Tr_Pyr_Mal_hc
   Pyruvate [chloroplast] + Malate [cytosol] => Pyruvate [cytosol] + Malate [chloroplast]

87. Tr_Pyr_Mal_hc (reversible)
   Pyruvate [cytosol] + Malate [chloroplast] => Pyruvate [chloroplast] + Malate [cytosol]

88. t_DiT2
   Glutamate [chloroplast] + Malate [cytosol] => Glutamate [cytosol] + Malate [chloroplast]

89. Glu importer
   Glutamate [cytosol] => Glutamate [chloroplast]

90. t_DiT1
   alpha-Ketoglutarate, 2-Oxoglutarate [cytosol] + Malate [chloroplast] => alpha-Ketoglutarate, 2-Oxoglutarate [chloroplast] + Malate [cytosol]

91. t_DiT1b
   Oxaloacetate [cytosol] + Malate [chloroplast] => Oxaloacetate [chloroplast] + Malate [cytosol]

92. transport, Uracil
   H+, proton [cytosol] + Pyrimidine (precursor) ex-/import pseudo metabolite [chloroplast] + Uracil [cytosol] + 14.4557 prot_G01551 [chloroplast] => H+, proton [chloroplast] + Uracil [chloroplast]
   Genes: ATKyr_1_5G12410

93. t_NTT
   Adenosine 5-triphosphate [cytosol] + Adenosine 5-diphosphate [chloroplast] => Adenosine 5-triphosphate [chloroplast] + Adenosine 5-diphosphate [cytosol]

94. transport, CMP
   Cytidine 5-monophosphate [chloroplast] => Cytidine 5-monophosphate [cytosol]

95. transport, CMP (reversible)
   Cytidine 5-monophosphate [cytosol] => Cytidine 5-monophosphate [chloroplast]

96. CO2 diffusion
   CO2, carbon dioxide [cytosol] => CO2, carbon dioxide [chloroplast]

97. CO2 diffusion (reversible)
   CO2, carbon dioxide [chloroplast] => CO2, carbon dioxide [cytosol]

98. transport, CTP
   Cytidine triphosphate [cytosol] => Cytidine triphosphate [chloroplast]

99. transport, CTP (reversible)
   Cytidine triphosphate [chloroplast] => Cytidine triphosphate [cytosol]

100. transport, CAs
   N-Carbamoyl-L-aspartate [chloroplast] => N-Carbamoyl-L-aspartate [cytosol] + Pyrimidine (precursor) ex-/import pseudo metabolite [chloroplast]

101. transport, CAs (reversible)
   N-Carbamoyl-L-aspartate [cytosol] + Pyrimidine (precursor) ex-/import pseudo metabolite [chloroplast] => N-Carbamoyl-L-aspartate [chloroplast]

102. transport, dAD
   (R)-N6-dihydrolipoyl-L-lysyl-(protein) [cytosol] => (R)-N6-dihydrolipoyl-L-lysyl-(protein) [chloroplast]

103. transport, dAD (reversible)
   (R)-N6-dihydrolipoyl-L-lysyl-(protein) [chloroplast] => (R)-N6-dihydrolipoyl-L-lysyl-(protein) [cytosol]

104. transport, GDP
   Guanosine diphosphate [cytosol] => Guanosine diphosphate [chloroplast]

105. transport, GDP (reversible)
   Guanosine diphosphate [chloroplast] => Guanosine diphosphate [cytosol]

106. transport, PC
   [GP0101] PC(16:0/18:2(9Z,12Z)) [cytosol] => [GP0101] PC(16:0/18:2(9Z,12Z)) [outerChloroplastEnvelopeMembrane]

107. transport, PC (reversible)
   [GP0101] PC(16:0/18:2(9Z,12Z)) [outerChloroplastEnvelopeMembrane] => [GP0101] PC(16:0/18:2(9Z,12Z)) [cytosol]

108. transport, PC
   [GP0101] PC(18:1(9Z)_18:2(9Z,12Z)) [cytosol] => [GP0101] PC(18:1(9Z)_18:2(9Z,12Z)) [outerChloroplastEnvelopeMembrane]

109. transport, PC (reversible)
   [GP0101] PC(18:1(9Z)_18:2(9Z,12Z)) [outerChloroplastEnvelopeMembrane] => [GP0101] PC(18:1(9Z)_18:2(9Z,12Z)) [cytosol]

110. transport, PC
   [GP0101] PC(18:2(9Z,12Z)/18:2(9Z,12Z)) [cytosol] => [GP0101] PC(18:2(9Z,12Z)/18:2(9Z,12Z)) [outerChloroplastEnvelopeMembrane]

111. transport, PC (reversible)
   [GP0101] PC(18:2(9Z,12Z)/18:2(9Z,12Z)) [outerChloroplastEnvelopeMembrane] => [GP0101] PC(18:2(9Z,12Z)/18:2(9Z,12Z)) [cytosol]

112. transport, GTP
   Guanosine triphosphate [cytosol] => Guanosine triphosphate [chloroplast]

113. transport, GTP (reversible)
   Guanosine triphosphate [chloroplast] => Guanosine triphosphate [cytosol]

114. H2O diffusion
   H2O, water [cytosol] => H2O, water [chloroplast]

115. H2O diffusion (reversible)
   H2O, water [chloroplast] => H2O, water [cytosol]

116. H2S diffusion
   Hydrosulfide [cytosol] => Hydrosulfide [chloroplast]

117. H2S diffusion (reversible)
   Hydrosulfide [chloroplast] => Hydrosulfide [cytosol]

118. transport, MOB
   3-Methyl-2-oxobutanoate [chloroplast] => 3-Methyl-2-oxobutanoate [cytosol]

119. transport, MOB (reversible)
   3-Methyl-2-oxobutanoate [cytosol] => 3-Methyl-2-oxobutanoate [chloroplast]

120. transport, NAR
   Nicotinic acid ribonucleotide [chloroplast] => Nicotinic acid ribonucleotide [cytosol]

121. transport, NAR (reversible)
   Nicotinic acid ribonucleotide [cytosol] => Nicotinic acid ribonucleotide [chloroplast]

122. O2 diffusion
   O2, oxygen [cytosol] => O2, oxygen [chloroplast]

123. O2 diffusion (reversible)
   O2, oxygen [chloroplast] => O2, oxygen [cytosol]

124. transport, OPDA
   [FA0201] FA 18:4;O [(15Z)-12-Oxophyto-10,15-dienoate] [chloroplastMembrane] => [FA0201] FA 18:4;O [(15Z)-12-Oxophyto-10,15-dienoate] [cytosol]

125. transport, OPDA (reversible)
   [FA0201] FA 18:4;O [(15Z)-12-Oxophyto-10,15-dienoate] [cytosol] => [FA0201] FA 18:4;O [(15Z)-12-Oxophyto-10,15-dienoate] [chloroplastMembrane]

126. transport, SA
   Shikimate [chloroplast] => Shikimate [cytosol]

127. transport, SA (reversible)
   Shikimate [cytosol] => Shikimate [chloroplast]

128. SO4 diffusion
   Sulfate [cytosol] => Sulfate [chloroplast]

129. SO4 diffusion (reversible)
   Sulfate [chloroplast] => Sulfate [cytosol]

130. Diffusion of selenate (analogously to SO4)
   Selenate [cytosol] => Selenate [chloroplast]

131. Diffusion of selenate (analogously to SO4) (reversible)
   Selenate [chloroplast] => Selenate [cytosol]

132. TP/Pi translocator
   Orthophosphate [cytosol] + 3-Phosphoglycerate [chloroplast] => Orthophosphate [chloroplast] + 3-Phosphoglycerate [cytosol]

133. TP/Pi translocator (reversible)
   Orthophosphate [chloroplast] + 3-Phosphoglycerate [cytosol] => Orthophosphate [cytosol] + 3-Phosphoglycerate [chloroplast]

134. t TPT DAP
   Orthophosphate [cytosol] + glycerone phosphate [chloroplast] + 3-Phosphoglycerate [cytosol] => Orthophosphate [chloroplast] + Dihydroxyacetone phosphate [cytosol] + 3-Phosphoglycerate [chloroplast]

135. TP/Pi translocator (reversible)
   Orthophosphate [chloroplast] + Dihydroxyacetone phosphate [cytosol] => Orthophosphate [cytosol] + glycerone phosphate [chloroplast]

136. TP/Pi translocator
   Orthophosphate [cytosol] + glycerone phosphate [chloroplast] => Orthophosphate [chloroplast] + Dihydroxyacetone phosphate [cytosol]

137. t TPT G3P
   Orthophosphate [cytosol] + Glyceraldehyde 3-phosphate [chloroplast] + 3-Phosphoglycerate [cytosol] => Orthophosphate [chloroplast] + Glyceraldehyde 3-phosphate [cytosol] + 3-Phosphoglycerate [chloroplast]

138. TP/Pi translocator (reversible)
   Orthophosphate [chloroplast] + Glyceraldehyde 3-phosphate [cytosol] => Orthophosphate [cytosol] + Glyceraldehyde 3-phosphate [chloroplast]

139. TP/Pi translocator
   Orthophosphate [cytosol] + Glyceraldehyde 3-phosphate [chloroplast] => Orthophosphate [chloroplast] + Glyceraldehyde 3-phosphate [cytosol]

140. adomet / adohcy exchange
   Adenosylhomocysteine [cytosol] + S-Adenosylmethionine [chloroplast] => Adenosylhomocysteine [chloroplast] + S-Adenosylmethionine [cytosol]
   Note: see doi.org/10.1104/pp.106.086975 , doi.org/10.3389/fpls.2021.643403

141. adomet / adohcy exchange (reversible)
   Adenosylhomocysteine [chloroplast] + S-Adenosylmethionine [cytosol] => Adenosylhomocysteine [cytosol] + S-Adenosylmethionine [chloroplast]
   Note: see doi.org/10.1104/pp.106.086975 , doi.org/10.3389/fpls.2021.643403

142. transport, beta-GG
   3-beta-D-Galactosyl-sn-glycerol [chloroplast] => 3-beta-D-Galactosyl-sn-glycerol [cytosol]

143. transport, beta-GG (reversible)
   3-beta-D-Galactosyl-sn-glycerol [cytosol] => 3-beta-D-Galactosyl-sn-glycerol [chloroplast]

144. transport, tRNA
   tRNA(Glu) [cytosol] => tRNA(Glu) [chloroplast]

145. transport, tRNA (reversible)
   tRNA(Glu) [chloroplast] => tRNA(Glu) [cytosol]

146. glycolate transporter
   Glycolate [chloroplast] => Glycolate [cytosol] + photorespiration exchange constraint [chloroplast]

147. glycolate transporter (reversible)
   Glycolate [cytosol] + photorespiration exchange constraint [chloroplast] => Glycolate [chloroplast]

148. glycerate transporter (reversible)
   D-glycerate [cytosol] + photorespiration exchange constraint [chloroplast] + 0.446876 prot_standard [chloroplast] => Glycerate [chloroplast]

149. glycerate transporter
   Glycerate [chloroplast] + 0.446876 prot_standard [chloroplast] => D-glycerate [cytosol] + photorespiration exchange constraint [chloroplast]

150. t_PPT
   Orthophosphate [chloroplast] + Phosphoenolpyruvate [cytosol] => Orthophosphate [cytosol] + Phosphoenolpyruvate [chloroplast]

151. t_PPT (reversible)
   Orthophosphate [cytosol] + Phosphoenolpyruvate [chloroplast] => Orthophosphate [chloroplast] + Phosphoenolpyruvate [cytosol]